One subsystem of GCA_029023785.1 (dienerlab/2026_strain_course), a genome-scale metabolic model of an organism or community that the file does not name: 90 reactions and 18 genes.

reaction | equation | compartment | EC | gene rule | PMID
L-Leucine:2-oxoglutarate aminotransferase | 2-Oxoglutarate + L-Leucine ⇌ L-Glutamate + 4MOP | cytosol | 2.6.1.42 | CP118955_1_1358 | -
L-Valine:2-oxoglutarate aminotransferase | 2-Oxoglutarate + L-Valine ⇌ L-Glutamate + 3-Methyl-2-oxobutanoate | cytosol | 2.6.1.42 | CP118955_1_1358 | -
L-Isoleucine:2-oxoglutarate aminotransferase | 2-Oxoglutarate + L-Isoleucine ⇌ L-Glutamate + 3MOP | cytosol | 2.6.1.42 | CP118955_1_1358 | -
(S)-3-methyl-2-oxopentanoate:NAD+ 2-oxidoreductase (CoA-methylbutanoylating) | NAD + CoA + 3MOP → CO2 + NADH + 2-Methylbutyryl-CoA | cytosol | 1.2.1.25 | CP118955_1_1434 and CP118955_1_1435 | -
3-methyl-2-oxobutanoate:NAD+ oxidoreductase (CoA-mehtylpropanoylating) | NAD + CoA + 3-Methyl-2-oxobutanoate → CO2 + NADH + Isobutyryl-CoA | cytosol | 1.2.1.25 | CP118955_1_1434 and CP118955_1_1435 | -
4-methyl-2-oxopentanoate:NAD+ oxidoreductase (CoA-mehtylpropanoylating) | NAD + CoA + 4MOP → CO2 + NADH + Isovaleryl-CoA | cytosol | 1.2.1.25 | CP118955_1_1434 and CP118955_1_1435 | -
Dodecanoyl-[acyl-carrier protein]:malonyl-CoA C-acyltransferase(decarboxylating, oxoacyl- and enoyl-reducing) | H+ + NADH + (2E)-Dodecenoyl-[acp] → NAD + Dodecanoyl-ACP | cytosol | 1.3.1.9 | CP118955_1_1357 or CP118955_1_1675 or CP118955_1_1813 | -
dodecanoyl-[acyl-carrier-protein]:malonyl-[acyl-carrier-protein] C-acyltransferase (decarboxylating) | H+ + Dodecanoyl-ACP + Malonyl-acyl-carrierprotein- → CO2 + 3-oxotetradecanoyl-acp + ACP | cytosol | 2.3.1.179, 2.3.1.41 | CP118955_1_131 or CP118955_1_1674 or CP118955_1_1675 or CP118955_1_1678 or CP118955_1_1813 | -
(3R)-3-Hydroxytetradecanoyl-[acyl-carrier-protein]:NADP+ oxidoreductase | NADP + HMA ⇌ H+ + NADPH + 3-oxotetradecanoyl-acp | cytosol | 2.3.1.85, 2.3.1.86 | CP118955_1_1675 or CP118955_1_1813 | -
Dodecanoyl-[acyl-carrier-protein] hydrolase | H2O + Dodecanoyl-ACP → H+ + ACP + ddca | cytosol | 3.1.2.21 | CP118955_1_1410 or CP118955_1_1657 or CP118955_1_1872 or CP118955_1_257 or CP118955_1_806 or CP118955_1_811 or CP118955_1_812 | -
(3R)-3-Hydroxybutanoyl-[acyl-carrier-protein] hydro-lyase | (R)-3-Hydroxybutanoyl-[acyl-carrier protein] → H2O + But-2-enoyl-[acyl-carrier protein] | cytosol | 4.2.1.59 | CP118955_1_1356 or CP118955_1_1672 | -
Butyryl-[acyl-carrier protein]:malonyl-CoA C-acyltransferase(decarboxylating, oxoacyl- and enoyl-reducing) | H+ + NADH + But-2-enoyl-[acyl-carrier protein] → NAD + Butyryl-ACP | cytosol | 1.3.1.9 | CP118955_1_1357 or CP118955_1_1675 or CP118955_1_1813 | -
butyryl-[acyl-carrier protein]:malonyl-[acyl-carrier-protein] C-acyltransferase (decarboxylating) | H+ + Butyryl-ACP + Malonyl-acyl-carrierprotein- → CO2 + 3-Oxohexanoyl-[acp] + ACP | cytosol | 2.3.1.179, 2.3.1.41 | CP118955_1_131 or CP118955_1_1674 or CP118955_1_1675 or CP118955_1_1678 or CP118955_1_1813 | -
(3R)-3-Hydroxyhexanoyl-[acyl-carrier-protein]:NADP+ oxidoreductase | NADP + D-3-Hydroxyhexanoyl-[acp] ⇌ H+ + NADPH + 3-Oxohexanoyl-[acp] | cytosol | 2.3.1.85, 2.3.1.86 | CP118955_1_1675 or CP118955_1_1813 | -
Butyryl-[acyl-carrier protein]:malonyl-CoA C-acyltransferase(decarboxylating, oxoacyl- and enoyl-reducing and thioester-hydrolysing) | H+ + NADPH + But-2-enoyl-[acyl-carrier protein] → NADP + Butyryl-ACP | cytosol | 1.3.1.10, 1.3.1.104, 1.3.1.39 | CP118955_1_1357 | -
3-hydroxyacyl-[acyl-carrier-protein] dehydratase (n-C4:0) | (R)-3-Hydroxyacyl-[acyl-carrier protein] ⇌ H2O + But-2-enoyl-[acyl-carrier protein] | cytosol | 4.2.1.59 | CP118955_1_1356 or CP118955_1_1672 | -
(3R)-3-Hydroxybutanoyl-[acyl-carrier-protein] hydro-lyase | D-3-Hydroxyhexanoyl-[acp] ⇌ H2O + (2E)-Hexenoyl-[acp] | cytosol | 2.3.1.85, 2.3.1.86 | CP118955_1_131 or CP118955_1_1356 or CP118955_1_1672 or CP118955_1_1675 or CP118955_1_1813 | -
Hexanoyl-[acyl-carrier protein]:malonyl-CoA C-acyltransferase(decarboxylating, oxoacyl- and enoyl-reducing) | H+ + NADH + (2E)-Hexenoyl-[acp] → NAD + Hexanoyl-ACP | cytosol | 1.3.1.9 | CP118955_1_1357 or CP118955_1_1675 or CP118955_1_1813 | -
hexanoyl-[acyl-carrier protein]:malonyl-[acyl-carrier-protein] C-acyltransferase (decarboxylating) | H+ + Hexanoyl-ACP + Malonyl-acyl-carrierprotein- → CO2 + 3-oxooctanoyl-acp + ACP | cytosol | 2.3.1.179, 2.3.1.41 | CP118955_1_131 or CP118955_1_1674 or CP118955_1_1675 or CP118955_1_1678 or CP118955_1_1813 | -
(3R)-3-Hydroxyoctanoyl-[acyl-carrier-protein]:NADP+ oxidoreductase | NADP + (R)-3-Hydroxyoctanoyl-[acyl-carrier protein] ⇌ H+ + NADPH + 3-oxooctanoyl-acp | cytosol | 2.3.1.85, 2.3.1.86 | CP118955_1_1675 or CP118955_1_1813 | -
Hexanoyl-[acyl-carrier protein]:oxoacyl- and enoyl-reducing and thioester-hydrolysing) | H+ + NADPH + (2E)-Hexenoyl-[acp] → NADP + Hexanoyl-ACP | cytosol | 1.3.1.10, 1.3.1.104, 1.3.1.39 | CP118955_1_131 or CP118955_1_1357 or CP118955_1_1813 | -
(3R)-3-Hydroxypalmitoyl-[acyl-carrier-protein] hydro-lyase | R-3-hydroxypalmitoyl-acyl-carrierprotein- ⇌ H2O + (2E)-Hexadecenoyl-[acp] | cytosol | 2.3.1.85, 2.3.1.86 | CP118955_1_131 or CP118955_1_1356 or CP118955_1_1672 or CP118955_1_1675 or CP118955_1_1813 | -
Hexadecanoyl-[acyl-carrier protein]:malonyl-CoA C-acyltransferase(decarboxylating, oxoacyl- and enoyl-reducing) | H+ + NADH + (2E)-Hexadecenoyl-[acp] → NAD + hexadecanoyl-acp | cytosol | 1.3.1.9 | CP118955_1_1357 or CP118955_1_1675 or CP118955_1_1813 | -
Hexadecanoyl-[acyl-carrier protein:malonyl-CoA C-acyltransferase(decarboxylating, oxoacyl- and enoyl-reducing and thioester-hydrolysing) | H+ + NADPH + (2E)-Hexadecenoyl-[acp] → NADP + hexadecanoyl-acp | cytosol | 1.3.1.10, 1.3.1.104, 1.3.1.39 | CP118955_1_131 or CP118955_1_1357 or CP118955_1_1813 | -
trans hexadecenoyl-[acp] reductase | H+ + NADH + (2E)-Hexadecenoyl-[acp] → NAD + Palmitoyl-ACP | cytosol | 1.3.1.9 | CP118955_1_1357 | -
trans hexadecenoyl-[acp] reductase (NADPH, B-specific) | H+ + NADPH + (2E)-Hexadecenoyl-[acp] ⇌ NADP + Palmitoyl-ACP | cytosol | 1.3.1.10, 1.3.1.104, 1.3.1.39 | CP118955_1_1357 | -
(3R)-3-Hydroxybutanoyl-[acyl-carrier-protein] hydro-lyase | (R)-3-Hydroxyoctanoyl-[acyl-carrier protein] → H2O + (2E)-Octenoyl-[acp] | cytosol | 2.3.1.85, 2.3.1.86 | CP118955_1_131 or CP118955_1_1356 or CP118955_1_1672 or CP118955_1_1675 or CP118955_1_1813 | -
Octanoyl-[acyl-carrier protein]:malonyl-CoA C-acyltransferase(decarboxylating, oxoacyl- and enoyl-reducing) | H+ + NADH + (2E)-Octenoyl-[acp] → NAD + Octanoyl-ACP | cytosol | 1.3.1.9 | CP118955_1_1357 or CP118955_1_1675 or CP118955_1_1813 | -
Octanoyl-[acyl-carrier protein]:malonyl-[acyl-carrier-protein] C-acyltransferase (decarboxylating) | H+ + Octanoyl-ACP + Malonyl-acyl-carrierprotein- → CO2 + 3-oxodecanoyl-acp + ACP | cytosol | 2.3.1.179, 2.3.1.41 | CP118955_1_131 or CP118955_1_1674 or CP118955_1_1675 or CP118955_1_1678 or CP118955_1_1813 | -
(3R)-3-Hydroxydecanoyl-[acyl-carrier-protein]:NADP+ oxidoreductase | H+ + NADPH + 3-oxodecanoyl-acp → NADP + (R)-3-Hydroxydecanoyl-[acyl-carrier protein] | cytosol | 2.3.1.85, 2.3.1.86 | CP118955_1_1675 or CP118955_1_1813 | -
(3R)-3-Hydroxybutanoyl-[acyl-carrier-protein] hydro-lyase | (R)-3-Hydroxydecanoyl-[acyl-carrier protein] ⇌ H2O + (2E)-Decenoyl-[acp] | cytosol | 2.3.1.85, 2.3.1.86 | CP118955_1_131 or CP118955_1_1356 or CP118955_1_1672 or CP118955_1_1675 or CP118955_1_1813 | -
Decanoyl-[acyl-carrier protein]:malonyl-CoA C-acyltransferase(decarboxylating, oxoacyl- and enoyl-reducing) | H+ + NADH + (2E)-Decenoyl-[acp] → NAD + Decanoyl-ACP | cytosol | 1.3.1.9 | CP118955_1_1357 or CP118955_1_1675 or CP118955_1_1813 | -
Decanoyl-[acyl-carrier protein]:malonyl-[acyl-carrier-protein] C-acyltransferase (decarboxylating) | H+ + Decanoyl-ACP + Malonyl-acyl-carrierprotein- → CO2 + 3-oxododecanoyl-acp + ACP | cytosol | 2.3.1.179, 2.3.1.41 | CP118955_1_131 or CP118955_1_1674 or CP118955_1_1675 or CP118955_1_1678 or CP118955_1_1813 | -
(3R)-3-Hydroxydodecanoyl-[acyl-carrier-protein]:NADP+ oxidoreductase | NADP + D-3-Hydroxydodecanoyl-[acp] ⇌ H+ + NADPH + 3-oxododecanoyl-acp | cytosol | 2.3.1.85, 2.3.1.86 | CP118955_1_1675 or CP118955_1_1813 | -
fatty-acyl-ACP hydrolase | H2O + Decanoyl-ACP → H+ + ACP + Decanoate | cytosol | 3.1.2.14 | - | -
Decanoyl-[acyl-carrier protein]:malonyl-CoA C-acyltransferase(decarboxylating, oxoacyl- and enoyl-reducing and thioester-hydrolysing) | H+ + NADPH + (2E)-Decenoyl-[acp] → NADP + Decanoyl-ACP | cytosol | 1.3.1.10, 1.3.1.104, 1.3.1.39 | CP118955_1_131 or CP118955_1_1357 or CP118955_1_1813 | -
fatty-acyl-ACP hydrolase | H2O + Octanoyl-ACP → H+ + ACP + octanoate | cytosol | 3.1.2.14 | - | -
Octanoyl-[acyl-carrier protein]:malonyl-CoA C-acyltransferase(decarboxylating, oxoacyl- and enoyl-reducing and thioester-hydrolysing) | H+ + NADPH + (2E)-Octenoyl-[acp] → NADP + Octanoyl-ACP | cytosol | 1.3.1.10, 1.3.1.104, 1.3.1.39 | CP118955_1_131 or CP118955_1_1357 or CP118955_1_1813 | -
(3R)-3-Hydroxypalmitoyl-[acyl-carrier-protein] hydro-lyase | HMA ⇌ H2O + (2E)-Tetradecenoyl-[acp] | cytosol | 2.3.1.85, 2.3.1.86 | CP118955_1_131 or CP118955_1_1356 or CP118955_1_1672 or CP118955_1_1675 or CP118955_1_1813 | -
Tetradecanoyl-[acyl-carrier protein]:malonyl-CoA C-acyltransferase(decarboxylating, oxoacyl- and enoyl-reducing) | H+ + NADH + (2E)-Tetradecenoyl-[acp] → NAD + Myristoyl-ACP | cytosol | 1.3.1.9 | CP118955_1_1357 or CP118955_1_1675 or CP118955_1_1813 | -
Tetradecanoyl-[acyl-carrier protein]:malonyl-[acyl-carrier-protein] C-acyltransferase (decarboxylating) | H+ + Myristoyl-ACP + Malonyl-acyl-carrierprotein- → CO2 + 3-oxohexadecanoyl-acp + ACP | cytosol | 2.3.1.179, 2.3.1.41 | CP118955_1_131 or CP118955_1_1674 or CP118955_1_1675 or CP118955_1_1678 or CP118955_1_1813 | -
(3R)-3-Hydroxypalmitoyl-[acyl-carrier-protein]:NADP+ oxidoreductase | NADP + R-3-hydroxypalmitoyl-acyl-carrierprotein- ⇌ H+ + NADPH + 3-oxohexadecanoyl-acp | cytosol | 2.3.1.85, 2.3.1.86 | CP118955_1_1675 or CP118955_1_1813 | -
fatty-acyl-ACP hydrolase | H2O + Myristoyl-ACP → H+ + ACP + Myristic acid | cytosol | 3.1.2.14 | - | -
Tetradecanoyl-[acyl-carrier protein]:malonyl-CoA C-acyltransferase(decarboxylating, oxoacyl- and enoyl-reducing and thioester-hydrolysing) | H+ + NADPH + (2E)-Tetradecenoyl-[acp] → NADP + Myristoyl-ACP | cytosol | 1.3.1.10, 1.3.1.104, 1.3.1.39 | CP118955_1_131 or CP118955_1_1357 or CP118955_1_1813 | -
(3R)-3-Hydroxybutanoyl-[acyl-carrier protein]:NADP+ oxidoreductase | NADP + (R)-3-Hydroxybutanoyl-[acyl-carrier protein] ⇌ H+ + NADPH + Acetoacetyl-ACP | cytosol | 2.3.1.85, 2.3.1.86 | CP118955_1_1675 or CP118955_1_1813 | -
Acyl-[acyl-carrier-protein]:malonyl-[acyl-carrier-protein] C-acyltransferase (decarboxylating) | H+ + Malonyl-acyl-carrierprotein- + Acetyl-ACP → CO2 + Acetoacetyl-ACP + ACP | cytosol | 2.3.1.179, 2.3.1.41 | CP118955_1_131 or CP118955_1_1674 or CP118955_1_1675 or CP118955_1_1678 or CP118955_1_1813 | -
Dodecanoyl-[acyl-carrier protein]: malonyl-CoA C-acyltransferase(decarboxylating, oxoacyl- and enoyl-reducing and thioester-hydrolysing) | H+ + NADPH + (2E)-Dodecenoyl-[acp] → NADP + Dodecanoyl-ACP | cytosol | 1.3.1.10, 1.3.1.104, 1.3.1.39 | CP118955_1_131 or CP118955_1_1357 or CP118955_1_1813 | -
4-methyl-3-oxo-hexanoyl-ACP:NADP+ oxidoreductase | H+ + NADPH + 4-methyl-3-oxo-hexanoyl-ACP ⇌ NADP + 4-methyl-3-hydroxy-hexanoyl-ACP | cytosol | 1.1.1.100 | - | -
6-methyl-3-oxo-octanoyl-ACP:NADP+ oxidoreductase | H+ + NADPH + 6-methyl-3-oxo-octanoyl-ACP ⇌ NADP + 6-methyl-3-hydroxy-octanoyl-ACP | cytosol | 1.1.1.100 | - | -
8-methyl-3-oxo-decanoyl-ACP:NADP+ oxidoreductase | H+ + NADPH + 8-methyl-3-oxo-decanoyl-ACP ⇌ NADP + 8-methyl-3-hydroxy-decanoyl-ACP | cytosol | 1.1.1.100 | - | -
10-methyl-3-oxo-dodecanoyl-ACP:NADP+ oxidoreductase | H+ + NADPH + 10-methyl-3-oxo-dodecanoyl-ACP ⇌ NADP + 10-methyl-3-hydroxy-dodecanoyl-ACP | cytosol | 1.1.1.100 | - | -
12-methyl-3-oxo-tetra-decanoyl-ACP:NADP+ oxidoreductase | H+ + NADPH + 12-methyl-3-oxo-tetra-decanoyl-ACP ⇌ NADP + 12-methyl-3-hydroxy-tetra-decanoyl-ACP | cytosol | 1.1.1.100 | - | -
14-methyl-3-oxo-hexa-decanoyl-ACP:NADP+ oxidoreductase | H+ + NADPH + 14-methyl-3-oxo-hexa-decanoyl-ACP ⇌ NADP + 14-methyl-3-hydroxy-hexa-decanoyl-ACP | cytosol | 1.1.1.100 | - | -
5-methyl-3-oxo-hexanoyl-ACP:NADP+ oxidoreductase | H+ + NADPH + 5-methyl-3-oxo-hexanoyl-ACP ⇌ NADP + 5-methyl-3-hydroxy-hexanoyl-ACP | cytosol | 1.1.1.100 | - | -
7-methyl-3-oxo-octanoyl-ACP:NADP+ oxidoreductase | H+ + NADPH + 7-methyl-3-oxo-octanoyl-ACP ⇌ NADP + 7-methyl-3-hydroxy-octanoyl-ACP | cytosol | 1.1.1.100 | - | -
9-methyl-3-oxo-decanoyl-ACP:NADP+ oxidoreductase | H+ + NADPH + 9-methyl-3-oxo-decanoyl-ACP ⇌ NADP + 9-methyl-3-hydroxy-decanoyl-ACP | cytosol | 1.1.1.100 | - | -
11-methyl-3-oxo-dodecanoyl-ACP:NADP+ oxidoreductase | H+ + NADPH + 11-methyl-3-oxo-dodecanoyl-ACP ⇌ NADP + 11-methyl-3-hydroxy-dodecanoyl-ACP | cytosol | 1.1.1.100 | - | -
13-methyl-3-oxo-tetra-decanoyl-ACP:NADP+ oxidoreductase | H+ + NADPH + 13-methyl-3-oxo-tetra-decanoyl-ACP ⇌ NADP + 13-methyl-3-hydroxy-tetra-decanoyl-ACP | cytosol | 1.1.1.100 | - | -
15-methyl-3-oxo-hexa-decanoyl-ACP:NADP+ oxidoreductase | H+ + NADPH + 15-methyl-3-oxo-hexa-decanoyl-ACP ⇌ NADP + 15-methyl-3-hydroxy-hexa-decanoyl-ACP | cytosol | 1.1.1.100 | - | -
4-methyl-3-oxo-pentanoyl-ACP:NADP+ oxidoreductase | H+ + NADPH + 4-methyl-3-oxo-pentanoyl-ACP ⇌ NADP + 4-methyl-3-hydroxy-pentanoyl-ACP | cytosol | 1.1.1.100 | - | -
6-methyl-3-oxo-heptanoyl-ACP:NADP+ oxidoreductase | H+ + NADPH + 6-methyl-3-oxo-heptanoyl-ACP ⇌ NADP + 6-methyl-3-hydroxy-heptanoyl-ACP | cytosol | 1.1.1.100 | - | -
8-methyl-3-oxo-nonanoyl-ACP:NADP+ oxidoreductase | H+ + NADPH + 8-methyl-3-oxo-nonanoyl-ACP ⇌ NADP + 8-methyl-3-hydroxy-nonanoyl-ACP | cytosol | 1.1.1.100 | - | -
10-methyl-3-oxo-undecanoyl-ACP:NADP+ oxidoreductase | H+ + NADPH + 10-methyl-3-oxo-undecanoyl-ACP ⇌ NADP + 10-methyl-3-hydroxy-undecanoyl-ACP | cytosol | 1.1.1.100 | - | -
12-methyl-3-oxo-tridecanoyl-ACP:NADP+ oxidoreductase | H+ + NADPH + 12-methyl-3-oxo-tridecanoyl-ACP ⇌ NADP + 12-methyl-3-hydroxy-tridecanoyl-ACP | cytosol | 1.1.1.100 | - | -
14-methyl-3-oxo-pentadecanoyl-ACP:NADP+ oxidoreductase | H+ + NADPH + 14-methyl-3-oxo-pentadecanoyl-ACP ⇌ NADP + 14-methyl-3-hydroxy-pentadecanoyl-ACP | cytosol | 1.1.1.100 | - | -
3-Hydroxyoctodecanoyl-ACP:NADP+ oxidoreductase | H+ + NADPH + 3-Oxooctodecanoyl-ACP ⇌ NADP + 3-Hydroxyoctodecanoyl-ACP | cytosol | 1.1.1.100 | - | -
acyl-[acyl-carrier-protein]:NAD+ oxidoreductase | H+ + NADH + trans-2,3-Dehydroacyl-[acyl-carrier protein] → NAD + Acyl-[acyl-carrier protein] | cytosol | 1.3.1.9 | CP118955_1_1357 | -
Acyl-[acyl-carrier protein]:NADP+ oxidoreductase (A-specific) | H+ + NADPH + trans-2,3-Dehydroacyl-[acyl-carrier protein] → NADP + Acyl-[acyl-carrier protein] | cytosol | 1.3.1.10, 1.3.1.104, 1.3.1.39 | CP118955_1_1357 | -
(3R)-3-Hydroxypalmitoyl-[acyl-carrier protein] hydro-lyase | R-3-hydroxypalmitoyl-acyl-carrierprotein- ⇌ H2O + 2-Hexadecenoyl-[acyl-carrier protein] | cytosol | 4.2.1.59 | CP118955_1_1356 or CP118955_1_1672 | -
rxn07579 | H+ + NADH + (2E)-Octadecenoyl-[acp] → NAD + Stearoyl-[acyl-carrier protein] | cytosol | 1.3.1.9 | CP118955_1_1357 | -
RXN-9548 | H2O + Stearoyl-[acyl-carrier protein] → H+ + ACP + ocdca | cytosol | 3.1.2.14 | - | -
3-oxoacyl-[acyl-carrier-protein] reductase (n-C12:1) | H+ + NADPH + 3-oxo-cis-dodec-5-enoyl-[acyl-carrier protein] ⇌ NADP + (R)-3-hydroxy-cis-dodec-5-enoyl-[acyl-carrier protein] | cytosol | 1.1.1.100 | - | -
3-hydroxyacyl-[acyl-carrier-protein] dehydratase (n-C12:1) | (R)-3-hydroxy-cis-dodec-5-enoyl-[acyl-carrier protein] → H2O + trans-3-cis-5-dodecenoyl-[acyl-carrier protein] | cytosol | 4.2.1.59 | CP118955_1_1356 or CP118955_1_1672 | -
enoyl-[acyl-carrier-protein] reductase (NADH) (n-C12:1) | H+ + NADH + trans-3-cis-5-dodecenoyl-[acyl-carrier protein] ⇌ NAD + cis-dodec-5-enoyl-[acyl-carrier protein] | cytosol | 1.3.1.9 | CP118955_1_1357 | -
enoyl-[acyl-carrier-protein] reductase (NADPH) (n-C12:1) | H+ + NADPH + trans-3-cis-5-dodecenoyl-[acyl-carrier protein] ⇌ NADP + cis-dodec-5-enoyl-[acyl-carrier protein] | cytosol | 1.3.1.10, 1.3.1.104, 1.3.1.39 | CP118955_1_1357 | -
3-oxoacyl-[acyl-carrier-protein] reductase (n-C14:1) | H+ + NADPH + 3-oxo-cis-myristol-7-eoyl-[acyl-carrier protein] ⇌ NADP + (R)-3-hydroxy-cis-myristol-7-eoyl-[acyl-carrier protein] | cytosol | 1.1.1.100 | - | -
3-hydroxyacyl-[acyl-carrier-protein] dehydratase (n-C14:1) | (R)-3-hydroxy-cis-myristol-7-eoyl-[acyl-carrier protein] → H2O + trans-3-cis-7-myristoleoyl-[acyl-carrier protein] | cytosol | 4.2.1.59 | CP118955_1_1356 or CP118955_1_1672 | -
enoyl-[acyl-carrier-protein] reductase (NADH) (n-C14:1) | H+ + NADH + trans-3-cis-7-myristoleoyl-[acyl-carrier protein] ⇌ NAD + Tetradecenoyl-ACP | cytosol | 1.3.1.9 | CP118955_1_1357 | -
enoyl-[acyl-carrier-protein] reductase (NADPH) (n-C14:1) | H+ + NADPH + trans-3-cis-7-myristoleoyl-[acyl-carrier protein] ⇌ NADP + Tetradecenoyl-ACP | cytosol | 1.3.1.10, 1.3.1.104, 1.3.1.39 | CP118955_1_1357 | -
3-oxoacyl-[acyl-carrier-protein] reductase (n-C16:1) | H+ + NADPH + 3-oxo-cis-palm-9-eoyl-[acyl-carrier protein] ⇌ NADP + (R)-3-hydroxy-cis-palm-9-eoyl-[acyl-carrier protein] | cytosol | 1.1.1.100 | - | -
3-hydroxyacyl-[acyl-carrier-protein] dehydratase (n-C16:1) | (R)-3-hydroxy-cis-palm-9-eoyl-[acyl-carrier protein] → H2O + trans-3-cis-9-palmitoleoyl-[acyl-carrier protein] | cytosol | 4.2.1.59 | CP118955_1_1356 or CP118955_1_1672 | -
enoyl-[acyl-carrier-protein] reductase (NADH) (n-C16:1) | H+ + NADH + trans-3-cis-9-palmitoleoyl-[acyl-carrier protein] ⇌ NAD + Hexadecenoyl-ACP | cytosol | 1.3.1.9 | CP118955_1_1357 | -
enoyl-[acyl-carrier-protein] reductase (NADPH) (n-C16:1) | H+ + NADPH + trans-3-cis-9-palmitoleoyl-[acyl-carrier protein] ⇌ NADP + Hexadecenoyl-ACP | cytosol | 1.3.1.10, 1.3.1.104, 1.3.1.39 | CP118955_1_1357 | -
3-oxoacyl-[acyl-carrier-protein] reductase (n-C18:0) | H+ + NADPH + 3-Oxooctadecanoyl-[acyl-carrier protein] ⇌ NADP + R-3-Hydroxyoctadecanoyl-acyl-carrierprotein- | cytosol | 1.1.1.100 | - | -
3-hydroxyacyl-[acyl-carrier-protein] dehydratase (n-C18:0) | R-3-Hydroxyoctadecanoyl-acyl-carrierprotein- → H2O + trans-octadec-2-enoyl-[acyl-carrier protein] | cytosol | 4.2.1.59 | CP118955_1_1356 or CP118955_1_1672 | -
3-oxoacyl-[acyl-carrier-protein] reductase (n-C18:1) | H+ + NADPH + 3-oxo-cis-vacc-11-enoyl-[acyl-carrier protein] ⇌ NADP + (R)-3-hydroxy-cis-vacc-11-enoyl-[acyl-carrier protein] | cytosol | 1.1.1.100 | - | -
3-hydroxyacyl-[acyl-carrier-protein] dehydratase (n-C18:1) | (R)-3-hydroxy-cis-vacc-11-enoyl-[acyl-carrier protein] → H2O + trans-3-cis-11-vacceoyl-[acyl-carrier protein] | cytosol | 4.2.1.59 | CP118955_1_1356 or CP118955_1_1672 | -
enoyl-[acyl-carrier-protein] reductase (NADH) (n-C18:1) | H+ + NADH + trans-3-cis-11-vacceoyl-[acyl-carrier protein] ⇌ NAD + Octadecenoyl-ACP | cytosol | 1.3.1.9 | CP118955_1_1357 | -
enoyl-[acyl-carrier-protein] reductase (NADPH) (n-C18:1) | H+ + NADPH + trans-3-cis-11-vacceoyl-[acyl-carrier protein] ⇌ NADP + Octadecenoyl-ACP | cytosol | 1.3.1.10, 1.3.1.104, 1.3.1.39 | CP118955_1_1357 | -
fatty-acyl-ACP hydrolase | H2O + Octadecanoyl-ACP → H+ + ACP + ocdca | cytosol | 3.1.2.14 | - | -

Subsystem: even iso-branched-chain fatty acid biosynthesis